A KEGG organism pathway
Organism: Acinetobacter baumannii ATCC 17978 (Prokaryotes > Bacteria > other Gammaproteobacteria > Acinetobacter)
Derived from the reference map by orthology, which does not show that the pathway is active here.

[Reactions]
* Phosphonoacetaldehyde => Acetaldehyde. Phosphonoacetaldehyde + H2O <=> Acetaldehyde + Orthophosphate (R00747, EC 3.11.1.1). Catalysed by phosphonoacetaldehyde hydrolase: A1S_1365.
* 2-Aminoethylphosphonate => Phosphonoacetaldehyde. 2-Aminoethylphosphonate + Pyruvate <=> Phosphonoacetaldehyde + L-Alanine (R04152, EC 2.6.1.37). Catalysed by 2-aminoethylphosphonate-pyruvate transaminase: A1S_1364.
* N-Monomethyl-2-aminoethylphosphonate => Phosphonoacetaldehyde. N-Monomethyl-2-aminoethylphosphonate + Oxygen + H2O <=> Phosphonoacetaldehyde + Methylamine + Hydrogen peroxide (R13384, EC 1.5.3.27). Catalysed by 2-(methylaminoethyl)phosphonate oxidase: A1S_1363.
* 2-Aminoethylphosphonate => Phosphonoacetaldehyde. 2-Aminoethylphosphonate + Oxygen + H2O <=> Phosphonoacetaldehyde + Ammonia + Hydrogen peroxide (R13389, EC 1.5.3.27). Catalysed by 2-(methylaminoethyl)phosphonate oxidase: A1S_1363.

[Compounds on the reference map, across all species]
Pyruvate; Acetate; Glycine; Formate; Phosphoenolpyruvate; Acetaldehyde; D-Ribose 5-phosphate; D-Ribose 1,5-bisphosphate; Methane; 3-Phosphonopyruvate; Phosphonoacetaldehyde; 2-Aminoethylphosphonate; L-Phosphinothricin; 2-Amino-3-phosphonopropanoate; CMP-2-aminoethylphosphonate; CMP-N-trimethyl-2-aminoethylphosphonate; Diacylglyceryl-2-aminoethylphosphonate; Diacylglyceryl-N-trimethyl-2-aminoethylphosphonate; Lipophosphonoglycan; (2-Amino-1-hydroxyethyl)phosphonate; N-Monomethyl-2-aminoethylphosphonate; N-Dimethyl-2-aminoethylphosphonate; Ceramide 2-aminoethylphosphonate; Phosphonoacetate; Ciliatocholate; 1-Carboxyvinyl carboxyphosphonate; 3-(Hydrohydroxyphosphoryl)pyruvate; 2-Hydroxyethylphosphonate; Hydroxymethylphosphonate; Phosphonoformate; Bialaphos; N-Trimethyl-2-aminoethylphosphonate; Rhizocticin B; 2-Oxo-4-phosphonobutanoate; FR 900098; Formylphosphonate; Rhizocticin A; Phosphonoformyl-CMP; 2-Phosphinomethylmalate; Deamino-alpha-keto-demethylphosphinothricin; N-Acetyldemethylphosphinothricin; N-Acetyldemethylphosphinothricin tripeptide; N-Acetylbialaphos; N-Acetylphosphinothricin; Rhizocticin C; Rhizocticin D; Demethylphosphinothricin; Methylphosphonate; alpha-D-Ribose 1-methylphosphonate 5-triphosphate; alpha-D-Ribose 1-methylphosphonate 5-phosphate; alpha-D-Ribose 1,2-cyclic phosphate 5-phosphate; D-Ribose 2,5-bisphosphate; 3-Phosphinomethylmalate; 2-Acetamidoethylphosphonate; N-Ethylacetamide; (R)-2-(Phosphonomethyl)malate

This pathway is Phosphonate and phosphinate metabolism - Acinetobacter baumannii ATCC 17978.
KEGG pathway acb00440
Class: Metabolism > Metabolism of other amino acids

Natural products containing carbon-phosphorous bonds, so-called C-P compounds, are derivatives of phosphonate and phosphinate with substitution of alkyl group for hydrogen of phosphorus-hydrogen bonds. C-P compounds have been found in many organisms, but only protists and bacteria, mostly Actinobacteria, have biosynthetic capacity. A common reaction in the biosynthetic pathway is C-P bond forming reaction from phosphoenolpyruvate (PEP) to phosphonopyruvate (PnPy) catalyzed by PEP phosphomutase. 2-Aminoethylphosphonate (AEP) is the most abundant C-P compound in the natural world. AEP derivatives include phosphonoprotein, phosphonoglycan, and phosphonolipid. Other known C-P compounds are bioactive substances used in medicine (antibiotics) and agriculture (herbicide) such as fosfomycin, FR-33289, rhizocticin, and bialaphos.

[Related pathways]
* Glycolysis / Gluconeogenesis; Pentose phosphate pathway; Glycine, serine and threonine metabolism
